One subsystem of 4_gapfilling_aucome (AuReMe/MeneVal), a genome-scale metabolic model of an organism or community that the file does not name: 5 reactions and 9 genes.

1. Carbamoyl-phosphate synthase
   2 ATP + hydrogencarbonate + L-glutamine + H2O => L-glutamate + carbamoyl phosphate + 2 ADP + phosphate + 2 H+  (cytosol)
   Genes: (c0040) or (c0041)

2. Aspartate carbamoyltransferase
   L-aspartate + carbamoyl phosphate <=> H+ + phosphate + N-carbamoyl-L-aspartate  (cytosol)
   Genes: (c5345) or (c0041) or (c5344) or (c3448)

3. Dihydroorotase
   H2O + (S)-dihydroorotate <=> N-carbamoyl-L-aspartate + H+  (cytosol)
   Genes: c1329

4. Orotate phosphoribosyltransferase
   orotidine 5'-phosphate + diphosphate <=> 5-phospho-α-D-ribose 1-diphosphate + orotate  (cytosol)
   Genes: c4466

5. Orotidine 5'-phosphate decarboxylase
   H+ + orotidine 5'-phosphate => CO2 + UMP  (cytosol)
   Genes: (c1750) or (c5285)

Subsystem: UMP biosynthesis I